820.0 (lanl/friendlyNets): Nitrogen metabolism
Organism: Bacteroides uniformis
4 reactions and 3 genes.
The model file names no subsystems; reactions are grouped by the subsystem or pathway that their identifiers have in BiGG, VMH, KEGG or MetaCyc, so a group may be only a fragment of its pathway.

reaction | equation | compartment | EC | gene rule | PMID
rxn00102_c0: carbonate hydro-lyase (carbon-dioxide-forming) | H+ + H2CO3 ⇌ H2O + CO2 | cytosol | 4.2.1.1 | WP_005834976.1 | -
rxn00109_c0: ammonia:NAD+ oxidoreductase | H2O + NAD + NH3 ⇌ Hydroxylamine + NADH + 2 H+ | cytosol | 1.7.1.10, 1.7.99.1 | WP_005832415.1 | -
rxn03978_c0: ammonia:ferricytochrome-c oxidoreductase | 6 Cytochrome c3+ + 2 H2O + NH3 ⇌ Nitrite + 6 Cytochrome c2+ + 8 H+ | cytosol | 1.7.2.2 | WP_005832430.1 | -
rxn05064_c0: carbamate hydro-lyase | Carbamate + 2 H+ → CO2 + NH3 | cytosol | 3.5.1.110, 4.2.1.104 | - | -